Bacteroides_uniformis (ChildrenGutMicrobialGEMs): Reactions with no subsystem (part 1 of 2)
Organism: Bacteroides uniformis
405 reactions.

1. aminopeptidase (rxn12636)
   H+ + H2O + met-L-ala-L ⇌ L-Methionine + L-Alanine  (cyrosol)

2. aminopeptidase (rxn12644)
   H2O + ala-L-Thr-L ⇌ L-Threonine + L-Alanine  (cyrosol)

3. N-Acetylmuramoyl-Ala amidohydrolase (rxn02875), EC 3.5.1.28
   H2O + N-Acetylmuramoyl-Ala ⇌ L-Alanine + N-Acetyl-D-muramoate  (cyrosol)

4. aminopeptidase (rxn12640)
   H2O + ala-L-glu-L ⇌ L-Alanine + L-Glutamate  (cyrosol)

5. aminopeptidase (rxn12634)
   H2O + gly-glu-L ⇌ Glycine + L-Glutamate  (cyrosol)

6. Hydrogenobyrinate  <=> Hydrogenobyrinate a,c diamide (rxn11544)
   2 ATP + H2O + 2 L-Glutamine + Hydrogenobyrinate ⇌ PPi + 2 ADP + 2 L-Glutamate + Hydrogenobyrinate diamide  (cyrosol)

7. 4-Hydroxy-L-glutamate:2-oxoglutarate aminotransferase (rxn02339), EC 2.6.1.1
   2-Oxoglutarate + 4-Hydroxy-L-glutamate ⇌ L-Glutamate + 4-Hydroxy-2-oxoglutarate  (cyrosol)

8. 10-Formyltetrahydrofolate:L-glutamate ligase (ADP-forming) (rxn01210), EC 6.3.2.12
   ATP + L-Glutamate + 10-Formyltetrahydrofolate → H+ + ADP + Phosphate + 10-Formyl-THF-L-glutamate  (cyrosol)

9. GramNegativeBiomass auto biomass (biomass0)
   0.211073 L-Threonine + 0.50987 Glycine + 40.1102 ATP + 0.0148775 dCTP + 0.00309647 CoA + 0.246697 L-Arginine + 0.0171651 TTP + 0.127801 L-Methionine + 35.5403 H2O + 0.427934 L-Alanine + 0.00309647 ACP + 0.00309647 NADP + 0.00309647 Pyridoxal phosphate + 0.00309647 Mg + 0.00309647 Menaquinone 8 + 0.135407 GTP + 0.00309647 NAD + 0.00309647 Riboflavin + 0.0148775 dGTP + 0.200831 L-Aspartate + 0.285438 L-Lysine + 0.179456 L-Serine + 0.0841036 CTP + 0.184355 L-Proline + 0.0761465 L-Cysteine + 0.00309647 Ubiquinone-8 + 0.219088 L-Glutamate + 0.219088 L-Glutamine + 0.0171651 dATP + 0.00309647 Spermidine + 0.375389 L-Leucine + 0.120677 L-Tyrosine + 0.00309647 Sulfate + 0.00309647 Tetrahydrofolate + 0.00309647 K+ + 0.00309647 S-Adenosyl-L-methionine + Protein biosynthesis + 0.00309647 5-Methyltetrahydrofolate + 0.00309647 10-Formyltetrahydrofolate + DNA replication + 0.00309647 Co2+ + 0.200831 L-Asparagine + 0.010648 Isoheptadecanoylcardiolipin (B. subtilis) + 0.010648 Diisoheptadecanoylphosphatidylglycerol + 0.00309647 FAD + 0.0250106 Bactoprenyl diphosphate + 0.010648 Dianteisoheptadecanoylphosphatidylglycerol + 0.010648 Anteisoheptadecanoylcardiolipin (B. subtilis) + 0.0472019 L-Tryptophan + 0.0908319 UTP + 0.00309647 Calomide + 0.00309647 TPP + RNA transcription + 0.241799 L-Isoleucine + 0.154519 L-Phenylalanine + 0.010648 Dianteisoheptadecanoylphosphatidylethanolamine + 0.00309647 2-Demethylmenaquinone 8 + 0.0792636 L-Histidine + 0.00309647 Fe2+ + 0.00309647 fe3 + 0.00309647 Cl- + 0.00309647 Mn2+ + 0.010648 Diisoheptadecanoylphosphatidylethanolamine + 0.010648 phosphatidylethanolamine dioctadecanoyl + 0.00309647 Zn2+ + 0.352233 L-Valine + 0.00309647 Cu2+ + 0.010648 Stearoylcardiolipin (B. subtilis) + 0.010648 Phosphatidylglycerol dioctadecanoyl + 0.00309647 Putrescine + 0.0250106 core oligosaccharide lipid A + 0.0250106 Peptidoglycan polymer (n subunits) + 0.00309647 Siroheme + 0.00309647 Ca2+ + 0.00309647 GSH + 0.00309647 Heme → 0.484603 PPi + 40 H+ + 40 ADP + 39.9969 Phosphate + 0.00309647 apo-ACP + 0.00309647 Dimethylbenzimidazole + 0.00309647 Cobinamide + 0.0250106 Peptidoglycan polymer (n-1 subunits) + Biomass  (cyrosol)

10. Peptidoglycan subunit synthesis (rxn10199)
   Undecaprenyl-diphospho-N-acetylmuramoyl--N-acetylglucosamine-L-ala-D-glu-meso-2-6-diaminopimeloyl-D-ala-D-ala + Peptidoglycan polymer (n-1 subunits) → Bactoprenyl diphosphate + Peptidoglycan polymer (n subunits)  (cyrosol)
   Genes: unknown gene

11. aminopeptidase (rxn12637), EC 3.4.13.18
   H2O + gly-asp-L ⇌ Glycine + L-Aspartate  (cyrosol)

12. Gly-Cys aminopeptidase (rxn12844), EC 3.4.11.2
   H2O + Gly-Cys ⇌ Glycine + L-Cysteine  (cyrosol)

13. aminopeptidase (rxn12645)
   H2O + gly-asn-L ⇌ Glycine + L-Asparagine  (cyrosol)

14. Gly-Leu aminopeptidase (rxn12845), EC 3.4.11.2
   H2O + Gly-Leu ⇌ Glycine + L-Leucine  (cyrosol)

15. aminopeptidase (rxn12641), EC 3.4.13.18
   H2O + L-alanylglycine ⇌ Glycine + L-Alanine  (cyrosol)

16. aminopeptidase (rxn12646), EC 3.4.13.18
   H2O + Gly-Gln ⇌ Glycine + L-Glutamine  (cyrosol)

17. Gly-Phe aminopeptidase (rxn12846), EC 3.4.11.2
   H2O + Gly-Phe ⇌ Glycine + L-Phenylalanine  (cyrosol)

18. Gly-Try aminopeptidase (rxn12847), EC 3.4.11.2
   H2O + Gly-Tyr ⇌ Glycine + L-Tyrosine  (cyrosol)

19. aminopeptidase (rxn12635), EC 3.4.13.18
   H2O + Gly-Met ⇌ Glycine + L-Methionine  (cyrosol)

20. thiazole phosphate synthesis (rxn09310)
   ATP + 1-deoxy-D-xylulose5-phosphate + L-Cysteine + L-Tyrosine → PPi + CO2 + H2O + L-Alanine + 4-Hydroxy-benzylalcohol + AMP + 4-Methyl-5--2-phosphoethyl-thiazole  (cyrosol)

21. aminopeptidase (rxn12633), EC 3.4.13.18
   H2O + ala-L-asp-L ⇌ L-Alanine + L-Aspartate  (cyrosol)

22. aminopeptidase (rxn12642), EC 3.4.13.18
   H2O + Ala-His ⇌ L-Alanine + L-Histidine  (cyrosol)

23. aminopeptidase (rxn12639), EC 3.4.13.18
   H2O + Ala-Gln ⇌ L-Alanine + L-Glutamine  (cyrosol)

24. rxn05144
   Glyceraldehyde3-phosphate + L-Glutamine + D-Ribulose5-phosphate → 2 H+ + 3 H2O + Pyridoxal phosphate + Phosphate + L-Glutamate  (cyrosol)
   Genes: unknown gene

25. 4-hydroxy-benzyl-alcohol dehydrogenase (rxn12239)
   NAD + 4-Hydroxy-benzylalcohol → H+ + NADH + p-Hydroxybenzaldehyde  (cyrosol)
   Genes: unknown gene

26. isopentadecanoyl-lipoteichoic acid synthesis (n=24), linked, unsubstituted (rxn10295), EC 2.7.8.12
   Diglucosyl-1,2 diisopentadecanoylglycerol + 24 CDPglycerol ⇌ 24 CMP + Isopentadecanoyllipoteichoic acid (n=24), linked, unsubstituted  (cyrosol)

27. isopentadecanoyl-lipoteichoic acid synthesis (n=24), linked, N-acetylglucosamine substituted (rxn10313), EC 2.7.8.-
   24 UDP-N-acetylglucosamine + Isopentadecanoyllipoteichoic acid (n=24), linked, unsubstituted ⇌ 24 UDP + Isopentadecanoyllipoteichoic acid (n=24), linked, N-acetyl-D-glucosamine  (cyrosol)

28. 10-methyl-trans-undec-2-enoyl-ACP:NAD+ oxidoreductase (A-specific) (rxn05448), EC 1.3.1.0
   H+ + NADH + 10-methyl-trans-undec-2-enoyl-ACP → NAD + 10-methyl-undecanoyl-ACP  (cyrosol)

29. 10-methyl-undecanoyl-ACP:malonyl-[acyl-carrier-protein] C-acyltransferase (decarboxylating) (rxn05425), EC 2.3.1.0
   H+ + 10-methyl-undecanoyl-ACP + Malonyl-acyl-carrierprotein- → CO2 + ACP + 12-methyl-3-oxo-tridecanoyl-ACP  (cyrosol)

30. 2-methylpropionyl-CoA:[acyl-carrier-protein] transferase (rxn05408), EC 2.3.1.0
   ACP + Isobutyryl-CoA ⇌ CoA + isobutyryl-ACP  (cyrosol)

31. 2-methylpropionyl-ACP:malonyl-[acyl-carrier-protein] C-acyltransferase (decarboxylating) (rxn05409), EC 2.3.1.0
   H+ + isobutyryl-ACP + Malonyl-acyl-carrierprotein- → CO2 + ACP + 4-methyl-3-oxo-pentanoyl-ACP  (cyrosol)

32. hexadecanoyl-ACP:[acyl-carrier-protein] transferase (rxn05458), EC 2.3.1.2
   CoA + hexadecanoyl-acp ⇌ ACP + Palmitoyl-CoA  (cyrosol)

33. palmitoyl-1-acylglycerol-3-phosphate O-acyltransferase (rxn10211), EC 2.3.1.51
   Palmitoyl-CoA + 1-hexadecanoyl-sn-glycerol 3-phosphate → CoA + 1,2-dihexadecanoyl-sn-glycerol 3-phosphate  (cyrosol)

34. diacylglycerol kinase (n-C16:0) (rxn08297), EC 2.7.1.107
   ATP + 1,2-Diacyl-sn-glycerol dihexadecanoyl ⇌ ADP + 1,2-dihexadecanoyl-sn-glycerol 3-phosphate  (cyrosol)

35. CDP-diacylglycerol synthetase (n-C16:0) (rxn08309), EC 2.7.7.41
   1,2-dihexadecanoyl-sn-glycerol 3-phosphate + CTP ⇌ PPi + CDP-1,2-dihexadecanoylglycerol  (cyrosol)

36. Phosphatidylserine syntase (n-C16:0) (rxn09208), EC 2.7.8.8
   L-Serine + CDP-1,2-dihexadecanoylglycerol → H+ + CMP + phosphatidylserine dihexadecanoyl  (cyrosol)

37. Phosphatidylserine decarboxylase (n-C16:0) (rxn09200), EC 4.1.1.65
   2 H+ + phosphatidylserine dihexadecanoyl ⇌ CO2 + phosphatidylethanolamine dihexadecanoyl  (cyrosol)

38. Phosphatidylglycerol synthase (n-C16:0) (rxn09111), EC 2.7.8.5
   Glycerol-3-phosphate + CDP-1,2-dihexadecanoylglycerol ⇌ CMP + Phosphatidylglycerophosphate dihexadecanoyl  (cyrosol)

39. 13-methyl-tetra-decanoyl-ACP:[acyl-carrier-protein] transferase (rxn05453), EC 2.3.1.0
   CoA + 13-methyl-tetra-decanoyl-ACP ⇌ ACP + fa3coa  (cyrosol)

40. isopentadecanoyl-1-acylglycerol-3-phosphate O-acyltransferase (rxn10217), EC 2.3.1.51
   fa3coa + 1-isopentadecanoyl-sn-glycerol 3-phosphate → CoA + 1,2-diisopentadecanoyl-sn-glycerol 3-phosphate  (cyrosol)

41. isopentadecanoyl-Diacylglycerol kinase (rxn10256), EC 2.7.1.107
   ATP + 1,2-Diisopentadecanoyl-sn-glycerol ⇌ ADP + 1,2-diisopentadecanoyl-sn-glycerol 3-phosphate  (cyrosol)

42. isopentadecanoyl-phosphatidate cytidylyltransferase (rxn10223), EC 2.7.7.41
   CTP + 1,2-diisopentadecanoyl-sn-glycerol 3-phosphate ⇌ PPi + CDP-1,2-diisopentadecanoylglycerol  (cyrosol)

43. isopentadecanoyl-CDPdiacylglycerol-serine O-phosphatidyltransferase (rxn10229), EC 2.7.8.8
   L-Serine + CDP-1,2-diisopentadecanoylglycerol → H+ + CMP + Diisopentadecanoylphosphatidylserine  (cyrosol)

44. isopentadecanoyl-phosphatidylserine decarboxylase (rxn10235), EC 4.1.1.65
   2 H+ + Diisopentadecanoylphosphatidylserine ⇌ CO2 + Diisopentadecanoylphosphatidylethanolamine  (cyrosol)

45. isopentadecanoyl-CDPdiacylglycerol:sn-glycerol-3-phosphate 3-phosphatidyltransferase (rxn10262), EC 2.7.8.5
   Glycerol-3-phosphate + CDP-1,2-diisopentadecanoylglycerol ⇌ CMP + Diisopentadecanoylphosphatidylglycerophosphate  (cyrosol)

46. 14-methyl-hexa-decanoyl-ACP:[acyl-carrier-protein] transferase (rxn05452), EC 2.3.1.0
   CoA + 14-methyl-hexa-decanoyl-ACP ⇌ fa12coa + ACP  (cyrosol)

47. anteisoheptadecanoyl-1-acylglycerol-3-phosphate O-acyltransferase (rxn10215), EC 2.3.1.51
   1-anteisoheptadecanoyl-sn-glycerol 3-phosphate + fa12coa → 1,2-dianteisoheptadecanoyl-sn-glycerol 3-phosphate + CoA  (cyrosol)

48. anteisoheptadecanoyl-phosphatidate cytidylyltransferase (rxn10221), EC 2.7.7.41
   1,2-dianteisoheptadecanoyl-sn-glycerol 3-phosphate + CTP ⇌ PPi + CDP-1,2-dianteisoheptadecanoylglycerol  (cyrosol)

49. anteisoheptadecanoyl-CDPdiacylglycerol-serine O-phosphatidyltransferase (rxn10227), EC 2.7.8.8
   L-Serine + CDP-1,2-dianteisoheptadecanoylglycerol → H+ + CMP + Dianteisoheptadecanoylphosphatidylserine  (cyrosol)

50. anteisoheptadecanoyl-phosphatidylserine decarboxylase (rxn10233), EC 4.1.1.65
   2 H+ + Dianteisoheptadecanoylphosphatidylserine ⇌ CO2 + Dianteisoheptadecanoylphosphatidylethanolamine  (cyrosol)

51. anteisoheptadecanoyl-CDPdiacylglycerol:sn-glycerol-3-phosphate 3-phosphatidyltransferase (rxn10260), EC 2.7.8.5
   Glycerol-3-phosphate + CDP-1,2-dianteisoheptadecanoylglycerol ⇌ CMP + Dianteisoheptadecanoylphosphatidylglycerophosphate  (cyrosol)

52. anteisoheptadecanoyl-Phosphatidylglycerophosphate phosphohydrolase (rxn10266), EC 3.1.3.27
   H2O + Dianteisoheptadecanoylphosphatidylglycerophosphate → H+ + Phosphate + Dianteisoheptadecanoylphosphatidylglycerol  (cyrosol)
   Genes: unknown gene

53. anteisoheptadecanoyl-cardiolipin synthase (rxn10338)
   2 Dianteisoheptadecanoylphosphatidylglycerol ⇌ Glycerol + Anteisoheptadecanoylcardiolipin (B. subtilis)  (cyrosol)

54. isopentadecanoyl-cardiolipin synthase (rxn10340)
   2 Diisopentadecanoylphosphatidylglycerol ⇌ Isopentadecanoylcardiolipin (B. subtilis) + Glycerol  (cyrosol)

55. palmitoyl-cardiolipin synthase (rxn10334)
   2 Phosphatidylglycerol dihexadecanoyl ⇌ Glycerol + Palmitoylcardiolipin (B. subtilis)  (cyrosol)

56. isoheptadecanoyl-cardiolipin synthase (rxn10337)
   2 Diisoheptadecanoylphosphatidylglycerol ⇌ Glycerol + Isoheptadecanoylcardiolipin (B. subtilis)  (cyrosol)

57. Glycerophosphodiester phosphodiesterase (Glycerophosphoglycerol) (rxn08669), EC 3.1.4.46
   H2O + Glycerophosphoglycerol ⇌ Glycerol-3-phosphate + Glycerol  (cyrosol)

58. isoheptadecanoyl-CDPdiacylglycerol:sn-glycerol-3-phosphate 3-phosphatidyltransferase (rxn10259), EC 2.7.8.5
   CDP-1,2-diisoheptadecanoylglycerol + Glycerol-3-phosphate ⇌ CMP + Diisoheptadecanoylphosphatidylglycerophosphate  (cyrosol)

59. isoheptadecanoyl-Phosphatidylglycerophosphate phosphohydrolase (rxn10265), EC 3.1.3.27
   H2O + Diisoheptadecanoylphosphatidylglycerophosphate → H+ + Phosphate + Diisoheptadecanoylphosphatidylglycerol  (cyrosol)
   Genes: unknown gene

60. anteisopentadecanoyl-CDPdiacylglycerol:sn-glycerol-3-phosphate 3-phosphatidyltransferase (rxn10263), EC 2.7.8.5
   CDP-1,2-dianteisopentadecanoylglycerol + Glycerol-3-phosphate ⇌ CMP + Dianteisopentadecanoylphosphatidylglycerophosphate  (cyrosol)

61. Phosphatidylglycerol synthase (n-C18:1) (rxn09114), EC 2.7.8.5
   Glycerol-3-phosphate + CDP-1,2-dioctadec-11-enoylglycerol ⇌ CMP + Phosphatidylglycerophosphate dioctadec-11-enoyl  (cyrosol)

62. Phosphatidylglycerol synthase (n-C14:1) (rxn09110), EC 2.7.8.5
   Glycerol-3-phosphate + CDP-1,2-ditetradec-7-enoylglycerol ⇌ CMP + Phosphatidylglycerophosphate ditetradec-7-enoyl  (cyrosol)

63. Phosphatidylglycerol synthase (n-C18:0) (rxn09113), EC 2.7.8.5
   Glycerol-3-phosphate + CDP-1,2-dioctadecanoylglycerol ⇌ CMP + Phosphatidylglycerophosphate dioctadecanoyl  (cyrosol)

64. isohexadecanoyl-CDPdiacylglycerol:sn-glycerol-3-phosphate 3-phosphatidyltransferase (rxn10264), EC 2.7.8.5
   CDP-1,2-diisohexadecanoylglycerol + Glycerol-3-phosphate ⇌ CMP + Diisohexadecanoylphosphatidylglycerophosphate  (cyrosol)

65. Phosphatidylglycerol synthase (n-C12:0) (rxn09108), EC 2.7.8.5
   Glycerol-3-phosphate + CDP-1,2-didodecanoylglycerol ⇌ CMP + Phosphatidylglycerophosphate didodecanoyl  (cyrosol)

66. isotetradecanoyl-CDPdiacylglycerol:sn-glycerol-3-phosphate 3-phosphatidyltransferase (rxn10261), EC 2.7.8.5
   Glycerol-3-phosphate + CDP-1,2-diisotetradecanoylglycerol ⇌ CMP + Diisotetradecanoylphosphatidylglycerophosphate  (cyrosol)

67. Phosphatidylglycerol synthase (n-C16:1) (rxn09112), EC 2.7.8.5
   Glycerol-3-phosphate + CDP-1,2-dihexadec-9-enoylglycerol ⇌ CMP + Phosphatidylglycerophosphate dihexadec-9-enoyl  (cyrosol)

68. Phosphatidylglycerol synthase (n-C14:0) (rxn09109), EC 2.7.8.5
   Glycerol-3-phosphate + CDP-1,2-ditetradecanoylglycerol ⇌ CMP + Phosphatidylglycerophosphate ditetradecanoyl  (cyrosol)

69. anteisoheptadecanoyl-glycerol-3-phosphate O-acyltransferase (rxn10206), EC 2.3.1.15
   fa12coa + Glycerol-3-phosphate → 1-anteisoheptadecanoyl-sn-glycerol 3-phosphate + CoA  (cyrosol)
   Genes: unknown gene

70. Lysophospholipase L1 (2-acylglycerophosphotidate, n-C18:0) (periplasm) (rxn08801), EC 3.1.1.5
   H+ + Glycerol-3-phosphate + ocdca → H2O + 1-octadecanoyl-sn-glycerol 3-phosphate  (cyrosol)
   Genes: unknown gene

71. 1-octadecanoyl-sn-glycerol 3-phosphate O-acyltransferase (n-C18:0) (rxn08088), EC 2.3.1.51
   Octadecanoyl-ACP + 1-octadecanoyl-sn-glycerol 3-phosphate → ACP + 1,2-dioctadecanoyl-sn-glycerol 3-phosphate  (cyrosol)

72. stearyl-ACP:[acyl-carrier-protein] transferase (rxn05459), EC 2.3.1.3
   CoA + Octodecanoyl-ACP ⇌ ACP + strcoa  (cyrosol)

73. stearoyl-1-acylglycerol-3-phosphate O-acyltransferase (rxn10213), EC 2.3.1.51
   strcoa + 1-octadecanoyl-sn-glycerol 3-phosphate → CoA + 1,2-dioctadecanoyl-sn-glycerol 3-phosphate  (cyrosol)

74. CDP-diacylglycerol synthetase (n-C18:0) (rxn08311), EC 2.7.7.41
   CTP + 1,2-dioctadecanoyl-sn-glycerol 3-phosphate ⇌ PPi + CDP-1,2-dioctadecanoylglycerol  (cyrosol)

75. Phosphatidylserine syntase (n-C18:0) (rxn09210), EC 2.7.8.8
   L-Serine + CDP-1,2-dioctadecanoylglycerol → H+ + CMP + phosphatidylserine dioctadecanoyl  (cyrosol)

76. Phosphatidylserine decarboxylase (n-C18:0) (rxn09202), EC 4.1.1.65
   2 H+ + phosphatidylserine dioctadecanoyl ⇌ CO2 + phosphatidylethanolamine dioctadecanoyl  (cyrosol)

77. diacylglycerol kinase (n-C18:0) (rxn08299), EC 2.7.1.107
   ATP + 1,2-Diacyl-sn-glycerol dioctadecanoyl ⇌ ADP + 1,2-dioctadecanoyl-sn-glycerol 3-phosphate  (cyrosol)

78. 3-methylbutanoyl-CoA:[acyl-carrier-protein] transferase (rxn05383), EC 2.3.1.0
   ACP + Isovaleryl-CoA ⇌ CoA + isovaleryl-ACP  (cyrosol)

79. 3-methylbutanoyl-ACP:malonyl-[acyl-carrier-protein] C-acyltransferase (decarboxylating) (rxn05384), EC 2.3.1.0
   H+ + Malonyl-acyl-carrierprotein- + isovaleryl-ACP → CO2 + ACP + 5-methyl-3-oxo-hexanoyl-ACP  (cyrosol)

80. 14-methyl-pentadecanoyl-ACP:[acyl-carrier-protein] transferase (rxn05456), EC 2.3.1.0
   CoA + 14-methyl-pentadecanoyl-ACP ⇌ ACP + fa6coa  (cyrosol)

81. isohexadecanoyl-1-acylglycerol-3-phosphate O-acyltransferase (rxn10219), EC 2.3.1.51
   1-isohexadecanoyl-sn-glycerol 3-phosphate + fa6coa → CoA + 1,2-diisohexadecanoyl-sn-glycerol 3-phosphate  (cyrosol)

82. isohexadecanoyl-phosphatidate cytidylyltransferase (rxn10225), EC 2.7.7.41
   1,2-diisohexadecanoyl-sn-glycerol 3-phosphate + CTP ⇌ PPi + CDP-1,2-diisohexadecanoylglycerol  (cyrosol)

83. isohexadecanoyl-CDPdiacylglycerol-serine O-phosphatidyltransferase (rxn10231), EC 2.7.8.8
   L-Serine + CDP-1,2-diisohexadecanoylglycerol → H+ + CMP + Diisohexadecanoylphosphatidylserine  (cyrosol)

84. isohexadecanoyl-phosphatidylserine decarboxylase (rxn10237), EC 4.1.1.65
   2 H+ + Diisohexadecanoylphosphatidylserine ⇌ CO2 + Diisohexadecanoylphosphatidylethanolamine  (cyrosol)

85. isohexadecanoyl-Diacylglycerol kinase (rxn10258), EC 2.7.1.107
   ATP + 1,2-Diisohexadecanoyl-sn-glycerol ⇌ ADP + 1,2-diisohexadecanoyl-sn-glycerol 3-phosphate  (cyrosol)

86. 12-methyl-tridecanoyl-ACP:[acyl-carrier-protein] transferase (rxn05455), EC 2.3.1.0
   CoA + 12-methyl-tridecanoyl-ACP ⇌ ACP + fa1coa  (cyrosol)

87. isotetradecanoyl-1-acylglycerol-3-phosphate O-acyltransferase (rxn10216), EC 2.3.1.51
   fa1coa + 1-isotetradecanoyl-sn-glycerol 3-phosphate → CoA + 1,2-diisotetradecanoyl-sn-glycerol 3-phosphate  (cyrosol)

88. isotetradecanoyl-Diacylglycerol kinase (rxn10255), EC 2.7.1.107
   ATP + 1,2-Diisotetradecanoyl-sn-glycerol ⇌ ADP + 1,2-diisotetradecanoyl-sn-glycerol 3-phosphate  (cyrosol)

89. isotetradecanoyl-phosphatidate cytidylyltransferase (rxn10222), EC 2.7.7.41
   CTP + 1,2-diisotetradecanoyl-sn-glycerol 3-phosphate ⇌ PPi + CDP-1,2-diisotetradecanoylglycerol  (cyrosol)

90. isotetradecanoyl-CDPdiacylglycerol-serine O-phosphatidyltransferase (rxn10228), EC 2.7.8.8
   L-Serine + CDP-1,2-diisotetradecanoylglycerol → H+ + CMP + Diisotetradecanoylphosphatidylserine  (cyrosol)

91. isotetradecanoyl-phosphatidylserine decarboxylase (rxn10234), EC 4.1.1.65
   2 H+ + Diisotetradecanoylphosphatidylserine ⇌ CO2 + Diisotetradecanoylphosphatidylethanolamine  (cyrosol)

92. 12-methyl-tetra-decanoyl-ACP:[acyl-carrier-protein] transferase (rxn05451), EC 2.3.1.0
   CoA + 12-methyl-tetra-decanoyl-ACP ⇌ ACP + fa4coa  (cyrosol)

93. anteisopentadecanoyl-1-acylglycerol-3-phosphate O-acyltransferase (rxn10218), EC 2.3.1.51
   fa4coa + 1-anteisopentadecanoyl-sn-glycerol 3-phosphate → CoA + 1,2-dianteisopentadecanoyl-sn-glycerol 3-phosphate  (cyrosol)

94. anteisopentadecanoyl-Diacylglycerol kinase (rxn10257), EC 2.7.1.107
   ATP + 1,2-Dianteisopentadecanoyl-sn-glycerol ⇌ ADP + 1,2-dianteisopentadecanoyl-sn-glycerol 3-phosphate  (cyrosol)

95. anteisopentadecanoyl-phosphatidate cytidylyltransferase (rxn10224), EC 2.7.7.41
   CTP + 1,2-dianteisopentadecanoyl-sn-glycerol 3-phosphate ⇌ PPi + CDP-1,2-dianteisopentadecanoylglycerol  (cyrosol)

96. anteisopentadecanoyl-CDPdiacylglycerol-serine O-phosphatidyltransferase (rxn10230), EC 2.7.8.8
   L-Serine + CDP-1,2-dianteisopentadecanoylglycerol → H+ + CMP + Dianteisopentadecanoylphosphatidylserine  (cyrosol)

97. anteisopentadecanoyl-phosphatidylserine decarboxylase (rxn10236), EC 4.1.1.65
   2 H+ + Dianteisopentadecanoylphosphatidylserine ⇌ CO2 + Dianteisopentadecanoylphosphatidylethanolamine  (cyrosol)

98. 2-methylbutanoyl-CoA:[acyl-carrier-protein] transferase (rxn05358), EC 2.3.1.0
   ACP + 2-Methylbutyryl-CoA ⇌ CoA + 2-methylbutyryl-ACP  (cyrosol)

99. 4-methyl-3-oxo-hexanoyl-ACP:malonyl-[acyl-carrier-protein] C-acyltransferase (decarboxylating) (rxn05359), EC 2.3.1.0
   H+ + Malonyl-acyl-carrierprotein- + 2-methylbutyryl-ACP → CO2 + ACP + 4-methyl-3-oxo-hexanoyl-ACP  (cyrosol)

100. tetradecanoyl-ACP:[acyl-carrier-protein] transferase (rxn05457), EC 2.3.1.1
   CoA + Myristoyl-ACP ⇌ ACP + Myristoyl-CoA  (cyrosol)

101. myristoyl-1-acylglycerol-3-phosphate O-acyltransferase (rxn10212), EC 2.3.1.51
   1-tetradecanoyl-sn-glycerol 3-phosphate + Myristoyl-CoA → CoA + 1,2-ditetradecanoyl-sn-glycerol 3-phosphate  (cyrosol)

102. diacylglycerol kinase (n-C14:0) (rxn08295), EC 2.7.1.107
   ATP + 1,2-Diacyl-sn-glycerol ditetradecanoyl ⇌ ADP + 1,2-ditetradecanoyl-sn-glycerol 3-phosphate  (cyrosol)

103. CDP-diacylglycerol synthetase (n-C14:0) (rxn08307), EC 2.7.7.41
   CTP + 1,2-ditetradecanoyl-sn-glycerol 3-phosphate ⇌ PPi + CDP-1,2-ditetradecanoylglycerol  (cyrosol)

104. Phosphatidylserine syntase (n-C14:0) (rxn09206), EC 2.7.8.8
   L-Serine + CDP-1,2-ditetradecanoylglycerol → H+ + CMP + phosphatidylserine ditetradecanoyl  (cyrosol)

105. Phosphatidylserine decarboxylase (n-C14:0) (rxn09198), EC 4.1.1.65
   2 H+ + phosphatidylserine ditetradecanoyl ⇌ CO2 + phosphatidylethanolamine ditetradecanoyl  (cyrosol)

106. 15-methyl-hexa-decanoyl-ACP:[acyl-carrier-protein] transferase (rxn05454), EC 2.3.1.0
   CoA + 15-methyl-hexa-decanoyl-ACP ⇌ ACP + fa11coa  (cyrosol)

107. isoheptadecanoyl-1-acylglycerol-3-phosphate O-acyltransferase (rxn10214), EC 2.3.1.51
   fa11coa + 1-isoheptadecanoyl-sn-glycerol 3-phosphate → CoA + 1,2-diisoheptadecanoyl-sn-glycerol 3-phosphate  (cyrosol)

108. isoheptadecanoyl-Diacylglycerol kinase (rxn10253), EC 2.7.1.107
   ATP + 1,2-Diisoheptadecanoyl-sn-glycerol ⇌ ADP + 1,2-diisoheptadecanoyl-sn-glycerol 3-phosphate  (cyrosol)

109. isoheptadecanoyl-phosphatidate cytidylyltransferase (rxn10220), EC 2.7.7.41
   CTP + 1,2-diisoheptadecanoyl-sn-glycerol 3-phosphate ⇌ PPi + CDP-1,2-diisoheptadecanoylglycerol  (cyrosol)

110. isoheptadecanoyl-CDPdiacylglycerol-serine O-phosphatidyltransferase (rxn10226), EC 2.7.8.8
   L-Serine + CDP-1,2-diisoheptadecanoylglycerol → H+ + CMP + Diisoheptadecanoylphosphatidylserine  (cyrosol)

111. isoheptadecanoyl-phosphatidylserine decarboxylase (rxn10232), EC 4.1.1.65
   2 H+ + Diisoheptadecanoylphosphatidylserine ⇌ CO2 + Diisoheptadecanoylphosphatidylethanolamine  (cyrosol)

112. isoheptadecanoyl-glycerol-3-phosphate O-acyltransferase (rxn10205), EC 2.3.1.15
   Glycerol-3-phosphate + fa11coa → CoA + 1-isoheptadecanoyl-sn-glycerol 3-phosphate  (cyrosol)
   Genes: unknown gene

113. acyl-[acyl-carrier-protein] synthetase  (n-C12:0) (rxn08020), EC 6.2.1.20
   H+ + ATP + ACP + ddca → PPi + AMP + Dodecanoyl-ACP  (cyrosol)
   Genes: unknown gene

114. 1-tetradecanoyl-sn-glycerol 3-phosphate O-acyltransferase (n-C12:0) (rxn08083), EC 2.3.1.51
   Dodecanoyl-ACP + 1-dodecanoyl-sn-glycerol 3-phosphate → ACP + 1,2-didodecanoyl-sn-glycerol 3-phosphate  (cyrosol)

115. diacylglycerol kinase (n-C12:0) (rxn08294), EC 2.7.1.107
   ATP + 1,2-Diacyl-sn-glycerol didodecanoyl ⇌ ADP + 1,2-didodecanoyl-sn-glycerol 3-phosphate  (cyrosol)

116. CDP-diacylglycerol synthetase (n-C12:0) (rxn08306), EC 2.7.7.41
   CTP + 1,2-didodecanoyl-sn-glycerol 3-phosphate ⇌ PPi + CDP-1,2-didodecanoylglycerol  (cyrosol)

117. Phosphatidylserine syntase (n-C12:0) (rxn09205), EC 2.7.8.8
   L-Serine + CDP-1,2-didodecanoylglycerol → H+ + CMP + phosphatidylserine didodecanoyl  (cyrosol)

118. Phosphatidylserine decarboxylase (n-C12:0) (rxn09197), EC 4.1.1.65
   2 H+ + phosphatidylserine didodecanoyl ⇌ CO2 + phosphatidylethanolamine didodecanoyl  (cyrosol)

119. 4-methyl-3-oxo-hexanoyl-ACP:NADP+ oxidoreductase (rxn05360), EC 1.1.1.0
   H+ + NADPH + 4-methyl-3-oxo-hexanoyl-ACP ⇌ NADP + 4-methyl-3-hydroxy-hexanoyl-ACP  (cyrosol)

120. 4-methyl-3-hydroxy-hexanoyl-ACP hydro-lyase (rxn05361), EC 4.2.1.0
   4-methyl-3-hydroxy-hexanoyl-ACP → H2O + 4-methyl-trans-hex-2-enoyl-ACP  (cyrosol)
   Genes: unknown gene

121. 4-methyl-trans-hex-2-enoyl-ACP:NAD+ oxidoreductase (A-specific) (rxn05433), EC 1.3.1.0
   H+ + NADH + 4-methyl-trans-hex-2-enoyl-ACP → NAD + 4-methyl-hexanoyl-ACP  (cyrosol)

122. 4-methyl-hexanoyl-ACP:malonyl-[acyl-carrier-protein] C-acyltransferase (decarboxylating) (rxn05363), EC 2.3.1.0
   H+ + Malonyl-acyl-carrierprotein- + 4-methyl-hexanoyl-ACP → CO2 + ACP + 6-methyl-3-oxo-octanoyl-ACP  (cyrosol)

123. 6-methyl-3-oxo-octanoyl-ACP:NADP+ oxidoreductase (rxn05364), EC 1.1.1.0
   H+ + NADPH + 6-methyl-3-oxo-octanoyl-ACP ⇌ NADP + 6-methyl-3-hydroxy-octanoyl-ACP  (cyrosol)

124. 6-methyl-3-hydroxy-octanoyl-ACP hydro-lyase (rxn05365), EC 4.2.1.0
   6-methyl-3-hydroxy-octanoyl-ACP → H2O + 6-methyl-trans-oct-2-enoyl-ACP  (cyrosol)
   Genes: unknown gene

125. 6-methyl-trans-oct-2-enoyl-ACP:NAD+ oxidoreductase (A-specific) (rxn05434), EC 1.3.1.0
   H+ + NADH + 6-methyl-trans-oct-2-enoyl-ACP → NAD + 6-methyl-octanoyl-ACP  (cyrosol)

126. 6-methyl-octanoyl-ACP:malonyl-[acyl-carrier-protein] C-acyltransferase (decarboxylating) (rxn05367), EC 2.3.1.0
   H+ + Malonyl-acyl-carrierprotein- + 6-methyl-octanoyl-ACP → CO2 + ACP + 8-methyl-3-oxo-decanoyl-ACP  (cyrosol)

127. 8-methyl-3-oxo-decanoyl-ACP:NADP+ oxidoreductase (rxn05368), EC 1.1.1.0
   H+ + NADPH + 8-methyl-3-oxo-decanoyl-ACP ⇌ NADP + 8-methyl-3-hydroxy-decanoyl-ACP  (cyrosol)

128. 8-methyl-3-hydroxy-decanoyl-ACP hydro-lyase (rxn05369), EC 4.2.1.0
   8-methyl-3-hydroxy-decanoyl-ACP → H2O + 8-methyl-trans-dec-2-enoyl-ACP  (cyrosol)
   Genes: unknown gene

129. 8-methyl-trans-dec-2-enoyl-ACP:NAD+ oxidoreductase (A-specific) (rxn05435), EC 1.3.1.0
   H+ + NADH + 8-methyl-trans-dec-2-enoyl-ACP → NAD + 8-methyl-decanoyl-ACP  (cyrosol)

130. 8-methyl-decanoyl-ACP:malonyl-[acyl-carrier-protein] C-acyltransferase (decarboxylating) (rxn05371), EC 2.3.1.0
   H+ + Malonyl-acyl-carrierprotein- + 8-methyl-decanoyl-ACP → CO2 + ACP + 10-methyl-3-oxo-dodecanoyl-ACP  (cyrosol)

131. 10-methyl-3-oxo-dodecanoyl-ACP:NADP+ oxidoreductase (rxn05372), EC 1.1.1.0
   H+ + NADPH + 10-methyl-3-oxo-dodecanoyl-ACP ⇌ NADP + 10-methyl-3-hydroxy-dodecanoyl-ACP  (cyrosol)

132. 10-methyl-3-hydroxy-dodecanoyl-ACP hydro-lyase (rxn05373), EC 4.2.1.0
   10-methyl-3-hydroxy-dodecanoyl-ACP → H2O + 10-methyl-trans-dodec-2-enoyl-ACP  (cyrosol)
   Genes: unknown gene

133. 10-methyl-trans-dodec-2-enoyl-ACP:NAD+ oxidoreductase (A-specific) (rxn05436), EC 1.3.1.0
   H+ + NADH + 10-methyl-trans-dodec-2-enoyl-ACP → NAD + 10-methyl-dodecanoyl-ACP  (cyrosol)

134. 10-methyl-dodecanoyl-ACP:malonyl-[acyl-carrier-protein] C-acyltransferase (decarboxylating) (rxn05375), EC 2.3.1.0
   H+ + Malonyl-acyl-carrierprotein- + 10-methyl-dodecanoyl-ACP → CO2 + ACP + 12-methyl-3-oxo-tetra-decanoyl-ACP  (cyrosol)

135. 12-methyl-3-oxo-tetra-decanoyl-ACP:NADP+ oxidoreductase (rxn05376), EC 1.1.1.0
   H+ + NADPH + 12-methyl-3-oxo-tetra-decanoyl-ACP ⇌ NADP + 12-methyl-3-hydroxy-tetra-decanoyl-ACP  (cyrosol)

136. 12-methyl-3-hydroxy-tetra-decanoyl-ACP hydro-lyase (rxn05377), EC 4.2.1.0
   12-methyl-3-hydroxy-tetra-decanoyl-ACP → H2O + 12-methyl-trans-tetra-dec-2-enoyl-ACP  (cyrosol)
   Genes: unknown gene

137. 12-methyl-trans-tetra-dec-2-enoyl-ACP:NAD+ oxidoreductase (A-specific) (rxn05437), EC 1.3.1.0
   H+ + NADH + 12-methyl-trans-tetra-dec-2-enoyl-ACP → NAD + 12-methyl-tetra-decanoyl-ACP  (cyrosol)

138. 12-methyl-tetra-decanoyl-ACP:malonyl-[acyl-carrier-protein] C-acyltransferase (decarboxylating) (rxn05379), EC 2.3.1.0
   H+ + Malonyl-acyl-carrierprotein- + 12-methyl-tetra-decanoyl-ACP → CO2 + ACP + 14-methyl-3-oxo-hexa-decanoyl-ACP  (cyrosol)

139. 14-methyl-3-oxo-hexa-decanoyl-ACP:NADP+ oxidoreductase (rxn05380), EC 1.1.1.0
   H+ + NADPH + 14-methyl-3-oxo-hexa-decanoyl-ACP ⇌ NADP + 14-methyl-3-hydroxy-hexa-decanoyl-ACP  (cyrosol)

140. 14-methyl-3-hydroxy-hexa-decanoyl-ACP hydro-lyase (rxn05381), EC 4.2.1.0
   14-methyl-3-hydroxy-hexa-decanoyl-ACP → H2O + 14-methyl-trans-hexa-dec-2-enoyl-ACP  (cyrosol)
   Genes: unknown gene

141. 14-methyl-trans-hexa-dec-2-enoyl-ACP:NAD+ oxidoreductase (A-specific) (rxn05438), EC 1.3.1.0
   H+ + NADH + 14-methyl-trans-hexa-dec-2-enoyl-ACP → NAD + 14-methyl-hexa-decanoyl-ACP  (cyrosol)

142. 5-methyl-3-oxo-hexanoyl-ACP:NADP+ oxidoreductase (rxn05385), EC 1.1.1.0
   H+ + NADPH + 5-methyl-3-oxo-hexanoyl-ACP ⇌ NADP + 5-methyl-3-hydroxy-hexanoyl-ACP  (cyrosol)

143. 5-methyl-3-hydroxy-hexanoyl-ACP hydro-lyase (rxn05386), EC 4.2.1.0
   5-methyl-3-hydroxy-hexanoyl-ACP → H2O + 5-methyl-trans-hex-2-enoyl-ACP  (cyrosol)
   Genes: unknown gene

144. 5-methyl-trans-hex-2-enoyl-ACP:NAD+ oxidoreductase (A-specific) (rxn05439), EC 1.3.1.0
   H+ + NADH + 5-methyl-trans-hex-2-enoyl-ACP → NAD + 5-methyl-hexanoyl-ACP  (cyrosol)

145. 5-methyl-hexanoyl-ACP:malonyl-[acyl-carrier-protein] C-acyltransferase (decarboxylating) (rxn05388), EC 2.3.1.0
   H+ + Malonyl-acyl-carrierprotein- + 5-methyl-hexanoyl-ACP → CO2 + ACP + 7-methyl-3-oxo-octanoyl-ACP  (cyrosol)

146. 7-methyl-3-oxo-octanoyl-ACP:NADP+ oxidoreductase (rxn05389), EC 1.1.1.0
   H+ + NADPH + 7-methyl-3-oxo-octanoyl-ACP ⇌ NADP + 7-methyl-3-hydroxy-octanoyl-ACP  (cyrosol)

147. 7-methyl-3-hydroxy-octanoyl-ACP hydro-lyase (rxn05390), EC 4.2.1.0
   7-methyl-3-hydroxy-octanoyl-ACP → H2O + 7-methyl-trans-oct-2-enoyl-ACP  (cyrosol)
   Genes: unknown gene

148. 7-methyl-trans-oct-2-enoyl-ACP:NAD+ oxidoreductase (A-specific) (rxn05440), EC 1.3.1.0
   H+ + NADH + 7-methyl-trans-oct-2-enoyl-ACP → NAD + 7-methyl-octanoyl-ACP  (cyrosol)

149. 7-methyl-octanoyl-ACP:malonyl-[acyl-carrier-protein] C-acyltransferase (decarboxylating) (rxn05392), EC 2.3.1.0
   H+ + Malonyl-acyl-carrierprotein- + 7-methyl-octanoyl-ACP → CO2 + ACP + 9-methyl-3-oxo-decanoyl-ACP  (cyrosol)

150. 9-methyl-3-oxo-decanoyl-ACP:NADP+ oxidoreductase (rxn05393), EC 1.1.1.0
   H+ + NADPH + 9-methyl-3-oxo-decanoyl-ACP ⇌ NADP + 9-methyl-3-hydroxy-decanoyl-ACP  (cyrosol)

151. 9-methyl-3-hydroxy-decanoyl-ACP hydro-lyase (rxn05394), EC 4.2.1.0
   9-methyl-3-hydroxy-decanoyl-ACP → H2O + 9-methyl-trans-dec-2-enoyl-ACP  (cyrosol)
   Genes: unknown gene

152. 9-methyl-trans-dec-2-enoyl-ACP:NAD+ oxidoreductase (A-specific) (rxn05441), EC 1.3.1.0
   H+ + NADH + 9-methyl-trans-dec-2-enoyl-ACP → NAD + 9-methyl-decanoyl-ACP  (cyrosol)

153. 9-methyl-decanoyl-ACP:malonyl-[acyl-carrier-protein] C-acyltransferase (decarboxylating) (rxn05396), EC 2.3.1.0
   H+ + Malonyl-acyl-carrierprotein- + 9-methyl-decanoyl-ACP → CO2 + ACP + 11-methyl-3-oxo-dodecanoyl-ACP  (cyrosol)

154. 11-methyl-3-oxo-dodecanoyl-ACP:NADP+ oxidoreductase (rxn05397), EC 1.1.1.0
   H+ + NADPH + 11-methyl-3-oxo-dodecanoyl-ACP ⇌ NADP + 11-methyl-3-hydroxy-dodecanoyl-ACP  (cyrosol)

155. 11-methyl-3-hydroxy-dodecanoyl-ACP hydro-lyase (rxn05398), EC 4.2.1.0
   11-methyl-3-hydroxy-dodecanoyl-ACP → H2O + 11-methyl-trans-dodec-2-enoyl-ACP  (cyrosol)
   Genes: unknown gene

156. 11-methyl-trans-dodec-2-enoyl-ACP:NAD+ oxidoreductase (A-specific) (rxn05442), EC 1.3.1.0
   H+ + NADH + 11-methyl-trans-dodec-2-enoyl-ACP → NAD + 11-methyl-dodecanoyl-ACP  (cyrosol)

157. 11-methyl-dodecanoyl-ACP:malonyl-[acyl-carrier-protein] C-acyltransferase (decarboxylating) (rxn05400), EC 2.3.1.0
   H+ + Malonyl-acyl-carrierprotein- + 11-methyl-dodecanoyl-ACP → CO2 + ACP + 13-methyl-3-oxo-tetra-decanoyl-ACP  (cyrosol)

158. 13-methyl-3-oxo-tetra-decanoyl-ACP:NADP+ oxidoreductase (rxn05401), EC 1.1.1.0
   H+ + NADPH + 13-methyl-3-oxo-tetra-decanoyl-ACP ⇌ NADP + 13-methyl-3-hydroxy-tetra-decanoyl-ACP  (cyrosol)

159. 13-methyl-3-hydroxy-tetra-decanoyl-ACP hydro-lyase (rxn05402), EC 4.2.1.0
   13-methyl-3-hydroxy-tetra-decanoyl-ACP → H2O + 13-methyl-trans-tetra-dec-2-enoyl-ACP  (cyrosol)
   Genes: unknown gene

160. 13-methyl-trans-tetra-dec-2-enoyl-ACP:NAD+ oxidoreductase (A-specific) (rxn05443), EC 1.3.1.0
   H+ + NADH + 13-methyl-trans-tetra-dec-2-enoyl-ACP → NAD + 13-methyl-tetra-decanoyl-ACP  (cyrosol)

161. 13-methyl-tetra-decanoyl-ACP:malonyl-[acyl-carrier-protein] C-acyltransferase (decarboxylating) (rxn05404), EC 2.3.1.0
   H+ + Malonyl-acyl-carrierprotein- + 13-methyl-tetra-decanoyl-ACP → CO2 + ACP + 15-methyl-3-oxo-hexa-decanoyl-ACP  (cyrosol)

162. 15-methyl-3-oxo-hexa-decanoyl-ACP:NADP+ oxidoreductase (rxn05405), EC 1.1.1.0
   H+ + NADPH + 15-methyl-3-oxo-hexa-decanoyl-ACP ⇌ NADP + 15-methyl-3-hydroxy-hexa-decanoyl-ACP  (cyrosol)

163. 15-methyl-3-hydroxy-hexa-decanoyl-ACP hydro-lyase (rxn05406), EC 4.2.1.0
   15-methyl-3-hydroxy-hexa-decanoyl-ACP → H2O + 15-methyl-trans-hexa-dec-2-enoyl-ACP  (cyrosol)
   Genes: unknown gene

164. 15-methyl-trans-hexa-dec-2-enoyl-ACP:NAD+ oxidoreductase (A-specific) (rxn05444), EC 1.3.1.0
   H+ + NADH + 15-methyl-trans-hexa-dec-2-enoyl-ACP → NAD + 15-methyl-hexa-decanoyl-ACP  (cyrosol)

165. anteisopentadecanoyl-cardiolipin synthase (rxn10341)
   2 Dianteisopentadecanoylphosphatidylglycerol ⇌ Glycerol + Anteisopentadecanoylcardiolipin (B. subtilis)  (cyrosol)

166. myristoyl-cardiolipin synthase (rxn10335)
   2 Phosphatidylglycerol ditetradecanoyl ⇌ Glycerol + Myristoylcardiolipin (B. subtilis)  (cyrosol)

167. isohexadecanoyl-cardiolipin synthase (rxn10342)
   2 Diisohexadecanoylphosphatidylglycerol ⇌ Glycerol + Isohexadecanoylcardiolipin (B. subtilis)  (cyrosol)

168. isotetradecanoyl-cardiolipin synthase (rxn10339)
   2 Diisotetradecanoylphosphatidylglycerol ⇌ Glycerol + Isotetradecanoylcardiolipin (B. subtilis)  (cyrosol)

169. stearoyl-cardiolipin synthase (rxn10336)
   2 Phosphatidylglycerol dioctadecanoyl ⇌ Glycerol + Stearoylcardiolipin (B. subtilis)  (cyrosol)

170. anteisoheptadecanoyl-Diacylglycerol kinase (rxn10254), EC 2.7.1.107
   ATP + 1,2-Dianteisoheptadecanoyl-sn-glycerol ⇌ ADP + 1,2-dianteisoheptadecanoyl-sn-glycerol 3-phosphate  (cyrosol)

171. 4-methyl-3-oxo-pentanoyl-ACP:NADP+ oxidoreductase (rxn05410), EC 1.1.1.0
   H+ + NADPH + 4-methyl-3-oxo-pentanoyl-ACP ⇌ NADP + 4-methyl-3-hydroxy-pentanoyl-ACP  (cyrosol)

172. 12-methyl-3-oxo-tridecanoyl-ACP:NADP+ oxidoreductase (rxn05426), EC 1.1.1.0
   H+ + NADPH + 12-methyl-3-oxo-tridecanoyl-ACP ⇌ NADP + 12-methyl-3-hydroxy-tridecanoyl-ACP  (cyrosol)

173. NCAIR synthetase and NCAIR mutase (rxn05229)
   ATP + AIR + H2CO3 → H+ + ADP + Phosphate + 5'-Phosphoribosyl-4-carboxy-5-aminoimidazole  (cyrosol)

174. L-rhamnose transport via proton symport (rxn05646)
   H+ [extracellular] + L-Rhamnose [extracellular] ⇌ H+ [cyrosol] + L-Rhamnose [cyrosol]

175. Vitamin ABC transport (rxn05187)
   ATP [cyrosol] + H2O [cyrosol] + Vitamin B12 [extracellular] → H+ [cyrosol] + ADP [cyrosol] + Phosphate [cyrosol] + Vitamin B12 [cyrosol]

176. INSt2r (rxn05316)
   H+ [extracellular] + Inosine [extracellular] ⇌ H+ [cyrosol] + Inosine [cyrosol]

177. Orthophosphate-ABC transport (rxn05145), EC 3.6.3.27
   ATP [cyrosol] + H2O [cyrosol] + Phosphate [extracellular] ⇌ H+ [cyrosol] + ADP [cyrosol] + 2 Phosphate [cyrosol]

178. 3-Oxooctodecanoyl-ACP:malonyl-[acyl-carrier-protein] C-acyltransferase (decarboxylating) (rxn05460), EC 2.3.1.0
   H+ + hexadecanoyl-acp + Malonyl-acyl-carrierprotein- → CO2 + ACP + 3-Oxooctodecanoyl-ACP  (cyrosol)

179. 3-Hydroxyoctodecanoyl-ACP:NADP+ oxidoreductase (rxn05461), EC 1.1.1.0
   H+ + NADPH + 3-Oxooctodecanoyl-ACP ⇌ NADP + 3-Hydroxyoctodecanoyl-ACP  (cyrosol)

180. NADH dehydrogenase (ubiquinone-8 & 3.5 protons) (rxn10122), EC 1.6.5.3
   4.5 H+ [cyrosol] + NADH [cyrosol] + Ubiquinone-8 [cyrosol] ⇌ NAD [cyrosol] + 3.5 H+ [extracellular] + Ubiquinol-8 [cyrosol]

181. Spermidine-ABC transport (rxn05175), EC 3.6.3.31
   ATP [cyrosol] + H2O [cyrosol] + Spermidine [extracellular] → H+ [cyrosol] + ADP [cyrosol] + Phosphate [cyrosol] + Spermidine [cyrosol]

182. S-(5-deoxy-D-ribos-5-yl)-L-homocysteine homocysteine-lyase (rxn05958), EC 4.4.1.21
   S-Ribosylhomocysteine → Homocysteine + 4-5-dihydroxy-2-3-pentanedione  (cyrosol)

183. Galactitol transport via PEP:Pyr PTS (rxn05567)
   Phosphoenolpyruvate [cyrosol] + Dulcose [extracellular] ⇌ Pyruvate [cyrosol] + Galactitol 1-phosphate [cyrosol]

184. rxn05938, EC 1.2.7.1
   H+ + CO2 + Acetyl-CoA + Reducedferredoxin ⇌ CoA + Pyruvate + Oxidizedferredoxin  (cyrosol)

185. 2-Acetolactate pyruvate-lyase (carboxylating) (rxn02185), EC 2.2.1.6
   ALCTT + TPP ⇌ Pyruvate + 2-Hydroxyethyl-ThPP  (cyrosol)

186. (S)-2-Aceto-2-hydroxybutanoate pyruvate-lyase (carboxylating) (rxn03194), EC 2.2.1.6
   2-Hydroxyethyl-ThPP + 2-Oxobutyrate ⇌ 2-Aceto-2-hydroxybutanoate + TPP  (cyrosol)

187. 2-oxoglutarate synthase (rev) (rxn05939), EC 1.2.7.3
   H+ + CO2 + Reducedferredoxin + Succinyl-CoA ⇌ CoA + 2-Oxoglutarate + Oxidizedferredoxin  (cyrosol)

188. isochorismate:2-oxoglutarate:cyclodienyltransferase(decarboxylating, (rxn04675), EC 2.5.1.64
   H+ + 2-Oxoglutarate + Isochorismate → CO2 + Pyruvate + SHCHC  (cyrosol)
   Genes: unknown gene

189. NAD kinase (dTTP) (rxn10060), EC 2.7.1.23
   TTP + NAD ⇌ NADP + dTDP  (cyrosol)

190. Superoxide:superoxide oxidoreductase (rxn00206), EC 1.15.1.1
   2 O2- → O2 + H2O2  (cyrosol)

191. isohexadecanoyl-lipoteichoic acid synthesis (n=24), linked, unsubstituted (rxn10297), EC 2.7.8.12
   24 CDPglycerol + Diglucosyl-1,2 diisohexadecanoylglycerol ⇌ 24 CMP + Isohexadecanoyllipoteichoic acid (n=24), linked, unsubstituted  (cyrosol)

192. isohexadecanoyl-lipoteichoic acid synthesis (n=24), linked, N-acetylglucosamine substituted (rxn10315), EC 2.7.8.-
   24 UDP-N-acetylglucosamine + Isohexadecanoyllipoteichoic acid (n=24), linked, unsubstituted ⇌ 24 UDP + Isohexadecanoyllipoteichoic acid (n=24), linked, N-acetyl-D-glucosamine  (cyrosol)